Organism: Saccharomyces cerevisiae
Category: Metabolic

Description
The biosynthesis of cardiolipin (CL) begins in the endoplasmic reticulum. Glycerone phosphate interacts with an NADPH resulting in the release of NADP and glycerol 3-phosphate. Glycerol 3-phosphate reacts with glycerol-3-phosphate O-acyltransferase resulting in the release of 1-acyl-sn-glycerol 3-phosphate (lysophosphatidic acid or LysoPA). The resulting compound reacts with an acyl-CoA via lysophosphatidate acyltransferase, resulting in the release of a phosphatidic acid (PA or 1,2-diacyl-sn-glycerol 3-phosphate). Phosphatidic acid is transported to the mitochondrial outer membrane. Once in, it gets transported into the mitochondrial inner membrane. The phosphatidic acid reacts with cytidine triphosphate through a phosphatidate cytidyltransferase resulting in the release of a CDP-diacylglycerol (CDP-DG). The resulting compound reacts with a glycerol 3-phosphate through a CDP-diacylglycerol-glycerol-3-phosphate 3-phosphatidyltransferase resulting in the release of cytidine monophosphate and phosphatidylglycerophosphate (PGP). PGP reacts with phosphatidylglycerophosphatase GEP4 resulting in the release of phosphatidylglycerol (PG). PG reacts with a CDP-DG through a cardiolipin synthase resulting in the release of CL and cytidine monophosphate. Cardiolipin remodelling begins with the removal of an acyl chain to form 1-monolysocardiolipin (1-MLCL) via the lipase Cld1p. This is followed by the enzyme Taz1p transferring an acyl chain from a phospholipid (e.g. phosphatidylcholine) to reform cardiolipin.

Reactions and transport
1. Hydrogen Ion + Glycerone phosphate + NADPH => NADP + Glycerol 3-phosphate
2. (2E)-Hexadecenoyl-CoA + Glycerol 3-phosphate => Coenzyme A + 1-palmitoylglycerol 3-phosphate; enzyme: Glycerol-3-phosphate O-acyltransferase (GPT2, SCT1)
3. Palmityl-CoA + 1-palmitoylglycerol 3-phosphate => Coenzyme A + PA(12:0/18:0); enzyme: oleoyl-CoA: lysophosphatidate acyltransferase (LOA1, ALE1, TGL4, SLC1, TGL5)
4. Transport: PA(12:0/18:0) [Endoplasmic Reticulum] => PA(12:0/18:0) [Mitochondrial Outer Membrane]; transporter: ERMES COMPLEX (MMM1, MDM12, MDM10, MDM34)
5. Transport: PA(12:0/18:0) [Mitochondrial Outer Membrane] => PA(12:0/18:0) [Inner Membrane]; transporter: Ups1/Mdm35p heterodimer (UPS1, MDM35)
6. PA(12:0/18:0) + Cytidine triphosphate + Hydrogen Ion => CDP-DG(12:0/18:0) + Pyrophosphate; enzyme: Phosphatidate cytidylyltransferase (CDS1, TAM41); EC 2.7.7.41
7. CDP-DG(12:0/18:0) + Glycerol 3-phosphate => Cytidine monophosphate + Hydrogen Ion + PGP(12:0/18:0); enzyme: CDP-diacylglycerol--glycerol-3-phosphate 3-phosphatidyltransferase (PGS1); EC 2.7.8.5
8. Water + PGP(12:0/18:0) => PG(12:0/18:0) + Phosphate; enzyme: Phosphatidylglycerophosphatase GEP4, mitochondrial (GEP4); EC 3.1.3.27
9. PG(12:0/18:0) + CDP-DG(18:0/24:1(9Z)) => Cytidine monophosphate + Hydrogen Ion + CL(12:0/18:0/18:0/24:1(9Z)); enzyme: Cardiolipin synthase (CMP-forming) (CRD1); EC 2.7.8.41
10. CL(12:0/18:0/18:0/24:1(9Z)) => CL(12:0/18:0/18:0/24:1(9Z)) (the change is not specified)
11. CL(12:0/18:0/18:0/24:1(9Z)) => 1-MLCL(0:0/12:0/18:0/18:0); enzyme: lipase Cldp1 (CENPK1137D_3078)
12. 1-MLCL(0:0/12:0/18:0/18:0) => 2-MLCL(12:0/18:0/18:0/0:0)
13. 2-MLCL(12:0/18:0/18:0/0:0) => 2-MLCL(12:0/18:0/18:0/0:0) (the change is not specified)
14. 2-MLCL(12:0/18:0/18:0/0:0) => CL(12:0/18:0/18:0/24:1(9Z)); enzyme: transacylase Taz1p (CENPK1137D_1833)

Proteins
Glycerol-3-phosphate O-acyltransferase 2 (GPT2, P36148); Glycerol-3-phosphate O-acyltransferase 1 (SCT1, P32784); acyl-CoA:lyso-phospholipid acyltransferase (ALE1, Q08548); Probable 1-acyl-sn-glycerol-3-phosphate acyltransferase (SLC1, P33333); Lipase 4 (TGL4, P36165); Lysophosphatidic acid:oleoyl-CoA acyltransferase 1 (LOA1, Q06508); Lipase 5 (TGL5, Q12043); CDP-diacylglycerol--glycerol-3-phosphate 3-phosphatidyltransferase (PGS1, P25578); Phosphatidate cytidylyltransferase, mitochondrial (TAM41, P53230); Phosphatidylglycerophosphatase GEP4, mitochondrial (GEP4, P38812); Protein UPS1, mitochondrial (UPS1, Q05776); Mitochondrial distribution and morphology protein 34 (MDM34, P53083); Phosphatidate cytidylyltransferase (CDS1, P38221); Mitochondrial distribution and morphology protein 35 (MDM35, O60200); Maintenance of mitochondrial morphology protein 1 (MMM1, P41800); Mitochondrial distribution and morphology protein 10 (MDM10, P18409); Mitochondrial distribution and morphology protein 12 (MDM12, Q92328); Cardiolipin synthase (CMP-forming) (CRD1, Q07560); lipase Cldp1 (CENPK1137D_3078, N1P9W4); transacylase Taz1p (CENPK1137D_1833, N1NWI7)

Metabolites
(2E)-Hexadecenoyl-CoA; 1-MLCL(0:0/12:0/18:0/18:0); 1-palmitoylglycerol 3-phosphate; 2-MLCL(12:0/18:0/18:0/0:0); CDP-DG(12:0/18:0); CDP-DG(18:0/24:1(9Z)); CL(12:0/18:0/18:0/24:1(9Z)); Coenzyme A; Cytidine monophosphate; Cytidine triphosphate; Glycerol 3-phosphate; Glycerone phosphate; Hydrogen Ion; NADP; NADPH; PA(12:0/18:0); PG(12:0/18:0); PGP(12:0/18:0); Palmityl-CoA; Phosphate; Pyrophosphate; Water

Pathway: Cardiolipin Biosynthesis CL(12:0/18:0/18:0/24:1(9Z)) (SMP0007058, PW007916)